Taurine and hypotaurine metabolism - Moraxella sp. K02
KEGG pathway mork00430
Organism: Moraxella sp. K02 (Prokaryotes > Bacteria > other Gammaproteobacteria > Moraxella)
Derived from the reference map by orthology, which does not show that the pathway is active here.
Only part of this genome's gene assignments is listed here.
Class: Metabolism > Metabolism of other amino acids

Reactions:
  Acetyl-CoA <=> Acetyl phosphate. Acetyl-CoA + Orthophosphate <=> CoA + Acetyl phosphate (R00230, EC 2.3.1.8). Catalysed by phosphate acetyltransferase: MOXK02_04880; phosphate acetyltransferase: pta (MOXK02_15400).
  Taurine => 5-L-Glutamyl-taurine. (5-L-Glutamyl)-peptide + Taurine <=> Peptide + 5-L-Glutamyl-taurine (R01687, EC 2.3.2.2). Catalysed by gamma-glutamyltranspeptidase / glutathione hydrolase: ggt (MOXK02_11260).

Modules complete in this genome:
  Phosphate acetyltransferase-acetate kinase pathway, acetyl-CoA => acetate (M00579)
